A KEGG organism pathway
Organism: Rickettsia prowazekii Madrid E (Prokaryotes > Bacteria > Alphaproteobacteria > Rickettsia)
Genes are placed on KEGG's reference pathway by orthology. The organism may not use every step.

## Reaction sequence 1 (genes listed for only part of it)
1) UDP-N-acetyl-alpha-D-glucosamine => UDP-3-O-(3-hydroxytetradecanoyl)-N-acetylglucosamine. (3R)-3-Hydroxytetradecanoyl-[acyl-carrier protein] + UDP-N-acetyl-alpha-D-glucosamine <=> Acyl-carrier protein + UDP-3-O-(3-hydroxytetradecanoyl)-N-acetylglucosamine (R04567, EC 2.3.1.129). Catalysed by UDP-N-acetylglucosamine acyltransferase: RP007.
2) UDP-3-O-(3-hydroxytetradecanoyl)-N-acetylglucosamine => UDP-3-O-(3-hydroxytetradecanoyl)-D-glucosamine. UDP-3-O-(3-hydroxytetradecanoyl)-N-acetylglucosamine + H2O <=> UDP-3-O-(3-hydroxytetradecanoyl)-D-glucosamine + Acetate (R04587, EC 3.5.1.108). Catalysed by UDP-3-O-[3-hydroxymyristoyl] N-acetylglucosamine deacetylase: RP254.
3) UDP-3-O-(3-hydroxytetradecanoyl)-D-glucosamine => UDP-2,3-bis(3-hydroxytetradecanoyl)glucosamine. UDP-3-O-(3-hydroxytetradecanoyl)-D-glucosamine + (3R)-3-Hydroxytetradecanoyl-[acyl-carrier protein] <=> UDP-2,3-bis(3-hydroxytetradecanoyl)glucosamine + Acyl-carrier protein (R04550, EC 2.3.1.191). Catalysed by UDP-3-O-[3-hydroxymyristoyl] glucosamine N-acyltransferase: RP009.
4) UDP-2,3-bis(3-hydroxytetradecanoyl)glucosamine => Lipid X. UDP-2,3-bis(3-hydroxytetradecanoyl)glucosamine + H2O <=> UMP + Lipid X (R04549, EC 3.6.1.54). Catalysed by UDP-2,3-diacylglucosamine hydrolase: RP730.
5) UDP-2,3-bis(3-hydroxytetradecanoyl)glucosamine + Lipid X => Lipid A disaccharide. UDP-2,3-bis(3-hydroxytetradecanoyl)glucosamine + Lipid X <=> UDP + Lipid A disaccharide (R04606, EC 2.4.1.182). Catalysed by lipid-A-disaccharide synthase: RP321.
6) Lipid A disaccharide => 2,3,2'3'-Tetrakis(3-hydroxytetradecanoyl)-D-glucosaminyl-1,6-beta-D-glucosamine 1,4'-bisphosphate. ATP + Lipid A disaccharide <=> ADP + 2,3,2'3'-Tetrakis(3-hydroxytetradecanoyl)-D-glucosaminyl-1,6-beta-D-glucosamine 1,4'-bisphosphate (R04657, EC 2.7.1.130). Catalysed by tetraacyldisaccharide 4'-kinase: RP719.
7) 2,3,2'3'-Tetrakis(3-hydroxytetradecanoyl)-D-glucosaminyl-1,6-beta-D-glucosamine 1,4'-bisphosphate => 3-Deoxy-D-manno-octulosonyl-lipid IV(A). 2,3,2'3'-Tetrakis(3-hydroxytetradecanoyl)-D-glucosaminyl-1,6-beta-D-glucosamine 1,4'-bisphosphate + CMP-3-deoxy-D-manno-octulosonate <=> 3-Deoxy-D-manno-octulosonyl-lipid IV(A) + CMP (R04658, EC 2.4.99.12). Catalysed by 3-deoxy-D-manno-octulosonic-acid transferase: RP089.
8) 3-Deoxy-D-manno-octulosonyl-lipid IV(A) => KDO2-lipid IVA. 3-Deoxy-D-manno-octulosonyl-lipid IV(A) + CMP-3-deoxy-D-manno-octulosonate <=> KDO2-lipid IVA + CMP (R05074, EC 2.4.99.13). Catalysed by 3-deoxy-D-manno-octulosonic-acid transferase: RP089.
9) KDO2-lipid IVA => Lauroyl-KDO2-lipid IV(A). Dodecanoyl-[acyl-carrier protein] + KDO2-lipid IVA <=> Lauroyl-KDO2-lipid IV(A) + Acyl-carrier protein (R05146, EC 2.3.1.241). Catalysed by Kdo2-lipid IVA lauroyltransferase/acyltransferase: RP718.
10) Lauroyl-KDO2-lipid IV(A) => KDO2-lipid A. Reaction R05075. No gene is listed for this step.

## Further reactions
  D-Arabinose 5-phosphate => 3-Deoxy-D-manno-octulosonate 8-phosphate. 3-Deoxy-D-manno-octulosonate 8-phosphate + Orthophosphate <=> Phosphoenolpyruvate + D-Arabinose 5-phosphate + H2O (R03254, EC 2.5.1.55). Catalysed by 2-dehydro-3-deoxyphosphooctonate aldolase (KDO 8-P synthase): RP062.
  3-Deoxy-D-manno-octulosonate => CMP-3-deoxy-D-manno-octulosonate. CTP + 3-Deoxy-D-manno-octulosonate <=> Diphosphate + CMP-3-deoxy-D-manno-octulosonate (R03351, EC 2.7.7.38). Catalysed by 3-deoxy-manno-octulosonate cytidylyltransferase (CMP-KDO synthetase): RP379.
  Octadecanoyl-[acyl-carrier protein] + H. pylori KDO2-lipid IVA <=> Stearoyl-KDO2-lipid IVA + Acyl-carrier protein (R12193, EC 2.3.1.-). Catalysed by Kdo2-lipid IVA lauroyltransferase/acyltransferase: RP718.
  D-Arabinose 5-phosphate <=> D-Ribulose 5-phosphate (R01530, EC 5.3.1.13). Catalysed by arabinose-5-phosphate isomerase: RP505.
  3-Deoxy-D-manno-octulosonyl-lipid IV(A) + CMP-3-deoxy-D-manno-octulosonate <=> Di[3-deoxy-D-manno-octulosonyl]-lipid IV(A) + CMP (R06285, EC 2.4.99.13). Catalysed by 3-deoxy-D-manno-octulosonic-acid transferase: RP089.

## Compounds on the reference map, across all species
UDP-N-acetyl-alpha-D-glucosamine; D-Ribulose 5-phosphate; Acyl-carrier protein; D-Arabinose 5-phosphate; 3-Deoxy-D-manno-octulosonate; Octadecanoyl-[acyl-carrier protein]; CMP-3-deoxy-D-manno-octulosonate; 3-Deoxy-D-manno-octulosonate 8-phosphate; UDP-2,3-bis(3-hydroxytetradecanoyl)glucosamine; UDP-3-O-(3-hydroxytetradecanoyl)-N-acetylglucosamine; Lipid X; 2,3,2'3'-Tetrakis(3-hydroxytetradecanoyl)-D-glucosaminyl-1,6-beta-D-glucosamine 1,4'-bisphosphate; Lipid A disaccharide; Dodecanoyl-[acyl-carrier protein]; Sedoheptulose 7-phosphate; Tetradecanoyl-[acp]; UDP-3-O-(3-hydroxytetradecanoyl)-D-glucosamine; 3-Deoxy-D-manno-octulosonyl-lipid IV(A); KDO2-lipid IVA; KDO2-lipid A; Lauroyl-KDO2-lipid IV(A); ADP-D-glycero-beta-D-manno-heptose; ADP-L-glycero-beta-D-manno-heptose; D-glycero-beta-D-manno-Heptose 7-phosphate; D-glycero-beta-D-manno-Heptose 1-phosphate; D-glycero-beta-D-manno-Heptose 1,7-bisphosphate; 4-O-Phospho-alpha-Kdo-(2->6)-lipid IVA; D-glycero-alpha-D-manno-Heptose 7-phosphate; D-glycero-alpha-D-manno-Heptose 1,7-bisphosphate; D-glycero-alpha-D-manno-Heptose 1-phosphate; GDP-D-glycero-alpha-D-manno-heptose; Lipid IIA; alpha-Kdo-(2->4)-alpha-Kdo-(2->6)-[4-P-L-Ara4N]-lipid A; (9Z)-Hexadec-9-enoyl-KDO2-lipid IV(A); KDO2-lipid A 1-diphosphate; PEtN-KDO2-lipid A; KDO2-lipid A 1-(2-aminoethyl diphosphate); KDO2-lipid A 1,4'-bis(2-aminoethyl diphosphate); Lipid IVB; Deacyl-lipid IVB; Deacyl-lipid IVA; H. pylori KDO2-lipid A; Palmitoleoyl-myristoyl-KDO2-lipid A; 3'-O-Deacylated KDO2-lipid A; C16-KDO2-lipid A; 1-Dephospho-KDO2-lipid A; 1-PEtN-KDO2-lipid A; 1-PEtN-KDO-lipid A; 4'-Dephosphorylated 1-PEtN-KDO-lipid A; H. pylori KDO-lipid A; Stearoyl-KDO2-lipid IVA; Lipid IIB; (S)-2-Hydroxymyristate-modified lipid A; H. pylori KDO2-lipid IVA

The pathway described above: Lipopolysaccharide biosynthesis - Rickettsia prowazekii Madrid E
KEGG pathway rpr00540
Class: Metabolism > Glycan biosynthesis and metabolism

Lipopolysaccharide (LPS) is the major component of the outer membrane of Gram-negative bacteria consisting of three domains: a hydrophobic anchor called lipid A, a non-repeating core oligosaccharide (OS) and a repetitive glycan polymer called O-antigen or O-polysaccharide (O-PS). The enzymes for the biosynthesis of lipid A are well conserved among Gram-negative bacterial species. The core OS connecting lipid A with O-antigen is divided into inner and outer parts. Five core types, K-12 and R1-R4, are identified in Escherichia coli, with the common inner part composed of Kdo (ketodeoxyoctulosonic acid) and Hep (heptose) residues and the outer part made of various sugar residues. O-antigen is the most variable part used for serotyping of pathogenic Escherichia coli, where about 170 types are known. All three domains are involved in toxicity, pathogenicity, antimicrobial resistance and other activities.

## Related pathways
  Amino sugar and nucleotide sugar metabolism
